# Metabolic pathways - Rhodococcus pseudokoreensis (part 10 of 11)
KEGG pathway rpsk01100
Organism: Rhodococcus pseudokoreensis (Prokaryotes > Bacteria > Actinomycetota > Rhodococcus)
Projected from a reference pathway through KEGG orthologs, so not all of it need apply to this organism.

## Further reactions
- ADP-glucose <=> alpha-Maltose 1-phosphate. ADP-glucose + D-Glucose 1-phosphate <=> ADP + alpha-Maltose 1-phosphate (R11530, EC 2.4.1.342). Catalysed by alpha-maltose-1-phosphate synthase: glgA (JWS13_11320).
- alpha-Maltose 1-phosphate <=> Amylose. alpha-Maltose 1-phosphate + Amylose(n) <=> Orthophosphate + Amylose(n+2) (R09994, EC 2.4.99.16). Catalysed by starch synthase (maltosyl-transferring): JWS13_38730.
- Maltose <=> D-Glucose. Maltose + H2O <=> 2 D-Glucose (R00028, EC 3.2.1.20). Catalysed by alpha-glucosidase: JWS13_21750, JWS13_39305.
- Maltose <=> D-Glucose. Amylose + n D-Glucose <=> n Maltose (R05196, EC 2.4.1.25). Catalysed by 4-alpha-glucanotransferase: malQ.
- Maltose <=> alpha-Maltose 1-phosphate. ATP + Maltose <=> ADP + alpha-Maltose 1-phosphate (R09945, EC 2.7.1.175). Catalysed by maltokinase: JWS13_10990.
- 4a-Hydroxytetrahydrobiopterin <=> Dihydrobiopterin. 4a-Hydroxytetrahydrobiopterin <=> Dihydrobiopterin + H2O (R04734, EC 4.2.1.96). Catalysed by 4a-hydroxytetrahydrobiopterin dehydratase: JWS13_11535.
- Tetrahydrobiopterin <=> 7,8-Dihydrobiopterin. Tetrahydrobiopterin + NADP+ <=> 7,8-Dihydrobiopterin + NADPH + H+ (R11765, EC 1.5.1.3). Catalysed by dihydrofolate reductase: JWS13_34130.
- Naringenin <=> Naringenin 7-O-beta-D-glucoside. Naringenin 7-O-beta-D-glucoside + H2O <=> Naringenin + beta-D-Glucose (R13081, EC 3.2.1.21). Catalysed by beta-glucosidase: JWS13_41055.
- Tyramine <=> 4-Hydroxyphenylacetaldehyde. Tyramine + H2O + Oxygen <=> 4-Hydroxyphenylacetaldehyde + Ammonia + Hydrogen peroxide (R02382, EC 1.4.3.21, 1.4.3.4). Catalysed by monoamine oxidase: JWS13_37050; primary-amine oxidase: JWS13_13620, JWS13_31950.
- 1,3-Diaminopropane <=> 3-Aminopropanal. 1,3-Diaminopropane + Oxygen + H2O <=> 3-Aminopropanal + Ammonia + Hydrogen peroxide (R03139, EC 1.4.3.21). Catalysed by primary-amine oxidase: JWS13_13620, JWS13_31950.
- Ectoine <=> 5-Hydroxyectoine. Ectoine + 2-Oxoglutarate + Oxygen <=> 5-Hydroxyectoine + Succinate + CO2 (R08050, EC 1.14.11.55). Catalysed by ectoine hydroxylase: thpD (JWS13_17325), thpD (JWS13_20025).
- (S)-4-Hydroxymandelonitrile <=> Dhurrin. Dhurrin + H2O <=> (S)-4-Hydroxymandelonitrile + beta-D-Glucose (R10035, EC 3.2.1.21). Catalysed by beta-glucosidase: JWS13_41055.
- Galactosylceramide <=> Sulfatide. Sulfatide + H2O <=> Galactosylceramide + Sulfate (R04856, EC 3.1.6.1). Catalysed by arylsulfatase: JWS13_20075.
- Reduced FMN <=> FMN. Reduced FMN + NADP+ <=> FMN + NADPH + H+ (R05706, EC 1.5.1.38). Catalysed by FMN reductase: JWS13_18835, JWS13_37120.
- Reduced FMN <=> Dimethylbenzimidazole. Reduced FMN + Oxygen <=> Dimethylbenzimidazole + D-Erythrose 4-phosphate + H2O (R09083, EC 1.13.11.79). Catalysed by 5,6-dimethylbenzimidazole synthase: bluB (JWS13_09055).
- Formaldehyde <=> Formate. 2 Formaldehyde + H2O <=> Formate + Methanol (R00614, EC 1.2.98.1). Catalysed by formaldehyde dismutase / methanol dehydrogenase: mdo (JWS13_10915).
- S-(Hydroxymethyl)glutathione <=> S-Formylglutathione. S-(Hydroxymethyl)glutathione + NAD+ <=> S-Formylglutathione + NADH + H+ (R06983, EC 1.1.1.284). Catalysed by S-(hydroxymethyl)glutathione dehydrogenase / alcohol dehydrogenase: JWS13_26690, JWS13_40180.
- Methylamine <=> N-Methyl-L-glutamate. Methylamine + L-Glutamate <=> Ammonia + N-Methyl-L-glutamate (R01586, EC 2.1.1.21). Catalysed by methylamine---glutamate N-methyltransferase subunit A: JWS13_30045; methylamine---glutamate N-methyltransferase subunit B: JWS13_30050; methylamine---glutamate N-methyltransferase subunit C: JWS13_30055.
- Dimethylamine <=> Methylamine. Dimethylamine + H2O + Electron-transferring flavoprotein <=> Methylamine + Formaldehyde + Reduced electron-transferring flavoprotein (R01588, EC 1.5.8.1). Catalysed by dimethylamine/trimethylamine dehydrogenase: JWS13_36935.
- Trimethylamine <=> Dimethylamine. Trimethylamine + H2O + Electron-transferring flavoprotein <=> Dimethylamine + Formaldehyde + Reduced electron-transferring flavoprotein (R02511, EC 1.5.8.2). Catalysed by dimethylamine/trimethylamine dehydrogenase: JWS13_36935.
- D-Galacturonate <=> D-Galactaro-1,5-lactone. D-Galacturonate + NAD+ <=> D-Galactaro-1,5-lactone + NADH + H+ (R10841, EC 1.1.1.203). Catalysed by uronate dehydrogenase: JWS13_13135.
- Methyl acetate <=> Acetate. Methyl acetate + H2O <=> Acetate + Methanol (R10705, EC 3.1.1.114). Catalysed by methyl acetate hydrolase: JWS13_18755.
- Dopamine <=> 3,4-Dihydroxyphenylacetaldehyde. Dopamine + H2O + Oxygen <=> 3,4-Dihydroxyphenylacetaldehyde + Ammonia + Hydrogen peroxide (R04300, EC 1.4.3.21, 1.4.3.4). Catalysed by monoamine oxidase: JWS13_37050; primary-amine oxidase: JWS13_13620, JWS13_31950.
- 3-Methoxytyramine <=> 3-Methoxy-4-hydroxyphenylacetaldehyde. 3-Methoxytyramine + H2O + Oxygen <=> 3-Methoxy-4-hydroxyphenylacetaldehyde + Hydrogen peroxide + Ammonia (R04890, EC 1.4.3.4). Catalysed by monoamine oxidase: JWS13_37050.
- 3-Methoxy-4-hydroxyphenylacetaldehyde <=> Homovanillate. 3-Methoxy-4-hydroxyphenylacetaldehyde + NAD+ + H2O <=> Homovanillate + NADH + H+ (R04888, EC 1.2.1.5). Catalysed by aldehyde dehydrogenase (NAD(P)+): JWS13_37225.
- 3-Methoxy-4-hydroxyphenylacetaldehyde <=> Homovanillate. 3-Methoxy-4-hydroxyphenylacetaldehyde + NADP+ + H2O <=> Homovanillate + NADPH + H+ (R04889, EC 1.2.1.5). Catalysed by aldehyde dehydrogenase (NAD(P)+): JWS13_37225.
- 5-Oxoproline <=> L-Glutamate. ATP + 5-Oxoproline + 2 H2O <=> ADP + Orthophosphate + L-Glutamate (R00251, EC 3.5.2.9). Catalysed by 5-oxoprolinase (ATP-hydrolysing) subunit A: JWS13_20730, JWS13_26310.
- Propanoate <=> Propanoyl-CoA. ATP + Propanoate + CoA <=> ADP + Orthophosphate + Propanoyl-CoA (R00920, EC 6.2.1.13). Catalysed by acetate---CoA ligase (ADP-forming): JWS13_26145, JWS13_43210.
- Propanoate <=> Propanoyl-CoA. ATP + Propanoate + CoA <=> AMP + Diphosphate + Propanoyl-CoA (R00925, EC 6.2.1.1, 6.2.1.17). Catalysed by acetyl-CoA synthetase: JWS13_08290, acs, JWS13_26180, JWS13_28775, JWS13_30645, JWS13_36610, JWS13_37895; propionyl-CoA synthetase: JWS13_16995.
- Propanoate <=> Propanoyl-CoA. Acetyl-CoA + Propanoate <=> Acetate + Propanoyl-CoA (R00928, EC 2.8.3.1). Catalysed by propionate CoA-transferase: JWS13_33250.
- Propanoate <=> Propanoyl phosphate. ATP + Propanoate <=> ADP + Propanoyl phosphate (R01353, EC 2.7.2.1). Catalysed by acetate kinase: JWS13_34410.
- D-Tagatose 6-phosphate <=> D-Tagatose 1,6-bisphosphate. D-Tagatose 6-phosphate + ATP <=> D-Tagatose 1,6-bisphosphate + ADP (R03236, EC 2.7.1.11). Catalysed by ATP-dependent phosphofructokinase / diphosphate-dependent phosphofructokinase: JWS13_08785.
- myo-Inositol 4-phosphate <=> myo-Inositol. myo-Inositol 4-phosphate + H2O <=> myo-Inositol + Orthophosphate (R01186, EC 3.1.3.25). Catalysed by myo-inositol-1(or 4)-monophosphatase: JWS13_07400, JWS13_41105.
- Glycerone <=> Glycerone phosphate. Phosphoenolpyruvate + Glycerone <=> Pyruvate + Glycerone phosphate (R01012, EC 2.7.1.121). Catalysed by phosphoenolpyruvate---glycerone phosphotransferase subunit DhaL: dhaL (JWS13_29035).
- Agmatine <=> N-Carbamoylputrescine. Agmatine + H2O <=> N-Carbamoylputrescine + Ammonia (R01416, EC 3.5.3.12). Catalysed by agmatine deiminase: JWS13_13650, JWS13_21225, JWS13_43855.
- N-Carbamoylputrescine <=> Putrescine. N-Carbamoylputrescine + H2O <=> Putrescine + CO2 + Ammonia (R01152, EC 3.5.1.53). Catalysed by N-carbamoylputrescine amidase: JWS13_13645, JWS13_21220.
- Putrescine <=> 4-Aminobutyraldehyde. Putrescine + Oxygen + H2O <=> 4-Aminobutyraldehyde + Ammonia + Hydrogen peroxide (R01151, EC 1.4.3.10). Catalysed by putrescine oxidase: JWS13_13575.
- 4-Aminobutyraldehyde <=> 4-Aminobutanoate. 4-Aminobutyraldehyde + NADP+ + H2O <=> 4-Aminobutanoate + NADPH + H+ (R01986, EC 1.2.1.3). Catalysed by aldehyde dehydrogenase (NAD+): JWS13_05020, JWS13_14980, JWS13_15070, JWS13_16185, JWS13_18680, JWS13_19450, JWS13_19870, JWS13_28055, JWS13_28260, JWS13_28350, JWS13_28355, JWS13_28445, JWS13_28680, JWS13_28710, JWS13_28835, JWS13_30585, JWS13_31365, JWS13_32505, JWS13_32675, JWS13_35050, JWS13_37040, JWS13_42505.
- 4-Aminobutyraldehyde <=> 4-Aminobutanoate. 4-Aminobutyraldehyde + NAD+ + H2O <=> 4-Aminobutanoate + NADH + H+ (R02549, EC 1.2.1.19, 1.2.1.3, 1.2.1.-). Catalysed by aldehyde dehydrogenase (NAD+): JWS13_05020, JWS13_14980, JWS13_15070, JWS13_16185, JWS13_18680, JWS13_19450, JWS13_19870, JWS13_28055, JWS13_28260, JWS13_28350, JWS13_28355, JWS13_28445, JWS13_28680, JWS13_28710, JWS13_28835, JWS13_30585, JWS13_31365, JWS13_32505, JWS13_32675, JWS13_35050, JWS13_37040, JWS13_42505; aminobutyraldehyde dehydrogenase: JWS13_24235, JWS13_30500; 4-guanidinobutyraldehyde dehydrogenase / NAD-dependent aldehyde dehydrogenase: JWS13_05535.
- N-Methylputrescine <=> 1-Methylpyrrolinium. N-Methylputrescine + Oxygen + H+ <=> 1-Methylpyrrolinium + Hydrogen peroxide + Ammonia (R04027, EC 1.4.3.21). Catalysed by primary-amine oxidase: JWS13_13620, JWS13_31950.
- Putrescine <=> 4-Aminobutyraldehyde. Putrescine + Pyruvate <=> 4-Aminobutyraldehyde + L-Alanine (R08714, EC 2.6.1.113). Catalysed by putrescine---pyruvate transaminase: JWS13_07545.
- L-Noradrenaline <=> 3,4-Dihydroxymandelaldehyde. L-Noradrenaline + H2O + Oxygen <=> 3,4-Dihydroxymandelaldehyde + Ammonia + Hydrogen peroxide (R02532, EC 1.4.3.4). Catalysed by monoamine oxidase: JWS13_37050.
- 3,4-Dihydroxymandelaldehyde <=> L-Adrenaline. L-Adrenaline + H2O + Oxygen <=> 3,4-Dihydroxymandelaldehyde + Methylamine + Hydrogen peroxide (R02919, EC 1.4.3.4). Catalysed by monoamine oxidase: JWS13_37050.
- L-Metanephrine <=> 3-Methoxy-4-hydroxyphenylglycolaldehyde. L-Metanephrine + H2O + Oxygen <=> 3-Methoxy-4-hydroxyphenylglycolaldehyde + Hydrogen peroxide + Methylamine (R04894, EC 1.4.3.4). Catalysed by monoamine oxidase: JWS13_37050.
- 3-Methoxy-4-hydroxyphenylglycolaldehyde <=> 3-Methoxy-4-hydroxymandelate. 3-Methoxy-4-hydroxyphenylglycolaldehyde + NAD+ + H2O <=> 3-Methoxy-4-hydroxymandelate + NADH + H+ (R04891, EC 1.2.1.5). Catalysed by aldehyde dehydrogenase (NAD(P)+): JWS13_37225.
- 3-Methoxy-4-hydroxyphenylglycolaldehyde <=> 3-Methoxy-4-hydroxymandelate. 3-Methoxy-4-hydroxyphenylglycolaldehyde + NADP+ + H2O <=> 3-Methoxy-4-hydroxymandelate + NADPH + H+ (R04892, EC 1.2.1.5). Catalysed by aldehyde dehydrogenase (NAD(P)+): JWS13_37225.
- 3,4-Dihydroxymandelaldehyde <=> 3,4-Dihydroxyphenylethyleneglycol. 3,4-Dihydroxyphenylethyleneglycol + NAD+ <=> 3,4-Dihydroxymandelaldehyde + NADH + H+ (R04880, EC 1.1.1.1). Catalysed by alcohol dehydrogenase: JWS13_42575; S-(hydroxymethyl)glutathione dehydrogenase / alcohol dehydrogenase: JWS13_26690, JWS13_40180; alcohol dehydrogenase, propanol-preferring: JWS13_12380, JWS13_18210, JWS13_19770, JWS13_30980, JWS13_34630, JWS13_42125, JWS13_42170.
- 3,4-Dihydroxymandelaldehyde <=> 3,4-Dihydroxymandelate. 3,4-Dihydroxymandelaldehyde + NAD+ + H2O <=> 3,4-Dihydroxymandelate + NADH + H+ (R04882, EC 1.2.1.5). Catalysed by aldehyde dehydrogenase (NAD(P)+): JWS13_37225.
- 3,4-Dihydroxymandelaldehyde <=> 3,4-Dihydroxymandelate. 3,4-Dihydroxymandelaldehyde + NADP+ + H2O <=> 3,4-Dihydroxymandelate + NADPH + H+ (R04883, EC 1.2.1.5). Catalysed by aldehyde dehydrogenase (NAD(P)+): JWS13_37225.
- L-Normetanephrine <=> 3-Methoxy-4-hydroxyphenylglycolaldehyde. L-Normetanephrine + H2O + Oxygen <=> 3-Methoxy-4-hydroxyphenylglycolaldehyde + Ammonia + Hydrogen peroxide (R04893, EC 1.4.3.4). Catalysed by monoamine oxidase: JWS13_37050.
- Creatine <=> Sarcosine. Creatine + H2O <=> Sarcosine + Urea (R01566, EC 3.5.3.3). Catalysed by creatinase: JWS13_36455.
- Creatinine <=> N-Methylhydantoin. Creatinine + H2O <=> N-Methylhydantoin + Ammonia (R02922, EC 3.5.4.21). Catalysed by cytosine/creatinine deaminase: JWS13_16315.
- N-Methylhydantoin <=> N-Carbamoylsarcosine. ATP + N-Methylhydantoin + 2 H2O <=> ADP + Orthophosphate + N-Carbamoylsarcosine (R03187, EC 3.5.2.14). Catalysed by N-methylhydantoinase A: JWS13_01210, JWS13_25375, JWS13_26245, JWS13_28660, JWS13_28695; N-methylhydantoinase B: JWS13_01205, JWS13_26250, JWS13_28665, JWS13_28700.
- L-Glutamate 5-semialdehyde <=> L-Glutamate. L-Glutamate 5-semialdehyde + NAD+ + H2O <=> L-Glutamate + NADH + H+ (R00245, EC 1.2.1.88). Catalysed by 1-pyrroline-5-carboxylate dehydrogenase: pruA.
- 3'-Phosphoadenylyl sulfate <=> Adenylyl sulfate. 3'-Phosphoadenylyl sulfate + H2O <=> Adenylyl sulfate + Orthophosphate (R00508, EC 3.1.3.7). Catalysed by 3'(2'), 5'-bisphosphate nucleotidase: JWS13_38390; bifunctional oligoribonuclease and PAP phosphatase NrnA: JWS13_08045.
- Parapyruvate <=> Pyruvate. Parapyruvate <=> 2 Pyruvate (R00008, EC 4.1.3.17). Catalysed by 4-hydroxy-4-methyl-2-oxoglutarate aldolase: JWS13_36720.
- D-Galactose <=> D-Tagatose (R13545, EC 5.3.1.4). Catalysed by L-arabinose isomerase: JWS13_22600.
- UDP-L-arabinose <=> UDP-L-arabinofuranose (R09009, EC 5.4.99.9). Catalysed by UDP-galactopyranose mutase: glf.
- Raffinose <=> Sucrose. Raffinose + H2O <=> D-Galactose + Sucrose (R01103, EC 3.2.1.22). Catalysed by alpha-galactosidase: JWS13_14120.
- Melibiose <=> D-Glucose. Melibiose + H2O <=> D-Galactose + D-Glucose (R01101, EC 3.2.1.22). Catalysed by alpha-galactosidase: JWS13_14120.
- D-Gal alpha 1->6D-Gal alpha 1->6D-Glucose <=> D-Galactose. D-Gal alpha 1->6D-Gal alpha 1->6D-Glucose + H2O <=> D-Galactose + Melibiose (R05549, EC 3.2.1.22). Catalysed by alpha-galactosidase: JWS13_14120.
- Raffinose <=> Stachyose. Stachyose + H2O <=> Raffinose + D-Galactose (R03634, EC 3.2.1.22). Catalysed by alpha-galactosidase: JWS13_14120.
- sn-Glycerol 3-phosphate <=> Glycerol. sn-Glycerol 3-phosphate + H2O <=> Glycerol + Orthophosphate (R00841, EC 3.1.3.21). Catalysed by glycerol-1-phosphatase: JWS13_41535.
- sn-Glycerol 3-phosphate <=> Glycerone phosphate. sn-Glycerol 3-phosphate + NAD+ <=> Glycerone phosphate + NADH + H+ (R00842, EC 1.1.1.94). Catalysed by glycerol-3-phosphate dehydrogenase (NAD(P)+): JWS13_08655, JWS13_33345.
- sn-Glycerol 3-phosphate <=> Glycerone phosphate. sn-Glycerol 3-phosphate + NADP+ <=> Glycerone phosphate + NADPH + H+ (R00844, EC 1.1.1.94). Catalysed by glycerol-3-phosphate dehydrogenase (NAD(P)+): JWS13_08655, JWS13_33345.
- sn-Glycerol 3-phosphate <=> Glycerol. ATP + Glycerol <=> ADP + sn-Glycerol 3-phosphate (R00847, EC 2.7.1.30). Catalysed by glycerol kinase: glpK (JWS13_09830).
- sn-Glycerol 3-phosphate <=> Glycerone phosphate. sn-Glycerol 3-phosphate + FAD <=> Glycerone phosphate + FADH2 (R00848, EC 1.1.5.3). Catalysed by glycerol-3-phosphate dehydrogenase: JWS13_07710, glpD (JWS13_09825).
- Acylglycerone phosphate <=> O-Alkylglycerone phosphate. Acylglycerone phosphate + Long-chain alcohol <=> O-Alkylglycerone phosphate + Long-chain acid anion (R04311, EC 2.5.1.26). Catalysed by alkyldihydroxyacetonephosphate synthase: JWS13_04815, JWS13_04935, JWS13_04970, JWS13_16585.
- 1,2-Diacyl-sn-glycerol <=> Phosphatidate. ATP + 1,2-Diacyl-sn-glycerol <=> ADP + Phosphatidate (R02240, EC 2.7.1.107). Catalysed by diacylglycerol kinase (ATP): JWS13_16580.
- N-Acetyl-D-glucosamine 6-phosphate <=> D-Glucosamine 6-phosphate. N-Acetyl-D-glucosamine 6-phosphate + H2O <=> D-Glucosamine 6-phosphate + Acetate (R02059, EC 3.5.1.25). Catalysed by N-acetylglucosamine-6-phosphate deacetylase: JWS13_38240.
- 1-Aminocyclopropane-1-carboxylate <=> 2-Oxobutanoate. 1-Aminocyclopropane-1-carboxylate + H2O <=> 2-Oxobutanoate + Ammonia (R00997, EC 3.5.99.7). Catalysed by 1-aminocyclopropane-1-carboxylate deaminase: JWS13_01345.
- Lactosylceramide <=> Globotriaosylceramide. H2O + Globotriaosylceramide <=> D-Galactose + Lactosylceramide (R05961, EC 3.2.1.22). Catalysed by alpha-galactosidase: JWS13_14120.
- Ethanolamine <=> Acetaldehyde. Ethanolamine <=> Acetaldehyde + Ammonia (R00749, EC 4.3.1.7). Catalysed by ethanolamine ammonia-lyase large subunit: JWS13_10790; ethanolamine ammonia-lyase small subunit: eutC (JWS13_10785).
- CDP-diacylglycerol <=> Phosphatidylglycerophosphate. CDP-diacylglycerol + sn-Glycerol 3-phosphate <=> CMP + Phosphatidylglycerophosphate (R01801, EC 2.7.8.5). Catalysed by CDP-diacylglycerol---glycerol-3-phosphate 3-phosphatidyltransferase: pgsA (JWS13_07750).
- CDP-diacylglycerol + Phosphatidylglycerol <=> Cardiolipin. Phosphatidylglycerol + CDP-diacylglycerol <=> Cardiolipin + CMP (R02030, EC 2.7.8.41). Catalysed by cardiolipin synthase (CMP-forming): JWS13_41670.
- D-Glucose 6-phosphate <=> D-Glucose. ATP + D-Glucose <=> ADP + D-Glucose 6-phosphate (R00299, EC 2.7.1.2). Catalysed by glucokinase: JWS13_16170, JWS13_21735, JWS13_39440, JWS13_40630.
- D-Glucose 6-phosphate <=> D-Fructose 6-phosphate (R00771, EC 5.3.1.9). Catalysed by glucose-6-phosphate isomerase: pgi.
- D-Glucose 6-phosphate <=> 1D-myo-Inositol 3-phosphate (R07324, EC 5.5.1.4). Catalysed by myo-inositol-1-phosphate synthase: JWS13_26445.
- D-Ornithine <=> D-Arginine. D-Arginine + H2O <=> D-Ornithine + Urea (R02458, EC 3.5.3.10). Catalysed by guanidinobutyrase / D-arginase: speB (JWS13_25960), speB (JWS13_29190), speB (JWS13_44155).
- Glutathione <=> Cys-Gly. Glutathione + H2O <=> Cys-Gly + L-Glutamate (R00494, EC 3.4.19.13). Catalysed by gamma-glutamyltranspeptidase / glutathione hydrolase: JWS13_21265, ggt (JWS13_21890).
- Cys-Gly <=> Glycine + L-Cysteine. Cys-Gly + H2O <=> L-Cysteine + Glycine (R00899, EC 3.4.11.1, 3.4.11.2). Catalysed by leucyl aminopeptidase: JWS13_40465; aminopeptidase N: pepN (JWS13_35910), pepN (JWS13_39335).
- Glutathione <=> (5-L-Glutamyl)-L-amino acid. Glutathione + L-Amino acid <=> Cys-Gly + (5-L-Glutamyl)-L-amino acid (R01262, EC 2.3.2.2). Catalysed by gamma-glutamyltranspeptidase / glutathione hydrolase: JWS13_21265, ggt.
- R-S-Glutathione <=> R-S-Cysteinylglycine. R-S-Glutathione + H2O <=> R-S-Cysteinylglycine + L-Glutamate (R03916, EC 2.3.2.2). Catalysed by gamma-glutamyltranspeptidase / glutathione hydrolase: JWS13_21265, ggt.
- R-S-Cysteinylglycine <=> S-Substituted L-cysteine. R-S-Cysteinylglycine + H2O <=> S-Substituted L-cysteine + Glycine (R04951, EC 3.4.11.1, 3.4.11.2). Catalysed by leucyl aminopeptidase: JWS13_40465; aminopeptidase N: pepN.
- Glutathione disulfide <=> Glutathione. Hydrogen peroxide + 2 Glutathione <=> Glutathione disulfide + 2 H2O (R00274, EC 1.11.1.9). Catalysed by glutathione peroxidase: JWS13_17915.
- L-Fucose <=> L-Fucono-1,5-lactone. L-Fucose + NAD+ <=> L-Fucono-1,5-lactone + NADH + H+ (R08926, EC 1.1.1.122). Catalysed by D-threo-aldose 1-dehydrogenase: JWS13_33295.
- Nitroalkane <=> Nitrite. Ethylnitronate + Oxygen + Reduced FMN <=> Acetaldehyde + Nitrite + FMN + H2O (R00025, EC 1.13.12.16). Catalysed by nitronate monooxygenase: JWS13_23300, JWS13_29380, JWS13_39850, JWS13_42210.
- Peptide <=> L-Proline. Peptide + H2O <=> L-Proline + Peptide (R00135, EC 3.4.11.5). Catalysed by proline iminopeptidase: pip (JWS13_27825), pip (JWS13_40360).
- (R)-Malate <=> Pyruvate. (R)-Malate + NAD+ <=> Pyruvate + CO2 + NADH + H+ (R00215, EC 1.1.1.83). Catalysed by tartrate dehydrogenase/decarboxylase / D-malate dehydrogenase: JWS13_17970.
- 4-Carboxy-4-hydroxy-2-oxoadipate <=> Oxaloacetate. 4-Carboxy-4-hydroxy-2-oxoadipate <=> Oxaloacetate + Pyruvate (R00350, EC 4.1.3.17). Catalysed by 4-hydroxy-4-methyl-2-oxoglutarate aldolase: JWS13_36720.
- 4-Hydroxy-2-oxoglutarate <=> Glyoxylate. 4-Hydroxy-2-oxoglutarate <=> Pyruvate + Glyoxylate (R00470, EC 4.1.3.42). Catalysed by 2-dehydro-3-deoxyphosphogluconate aldolase / (4S)-4-hydroxy-2-oxoglutarate aldolase: JWS13_31610, JWS13_32940, eda.
- L-Asparagine <=> L-Aspartate. L-Asparagine + H2O <=> L-Aspartate + Ammonia (R00485, EC 3.5.1.1). Catalysed by L-asparaginase: JWS13_20885.
- Formamide <=> Ammonia. Formamide + H2O <=> Formate + Ammonia (R00524, EC 3.5.1.49). Catalysed by formamidase: JWS13_34755.
- Nitrile <=> Ammonia. Nitrile + 2 H2O <=> Carboxylate + Ammonia (R00540, EC 3.5.5.1). Catalysed by nitrilase: JWS13_19385.
- L-Asparagine <=> L-Aspartate. ATP + L-Aspartate + L-Glutamine + H2O <=> AMP + Diphosphate + L-Asparagine + L-Glutamate (R00578, EC 6.3.5.4). Catalysed by asparagine synthase (glutamine-hydrolysing): asnB (JWS13_16975), asnB (JWS13_40520).
- ITP <=> IMP. ITP + H2O <=> IMP + Diphosphate (R00720, EC 3.6.1.66). Catalysed by XTP/dITP diphosphohydrolase: rdgB; nucleoside triphosphate diphosphatase: JWS13_12920.
- ITP <=> IDP. ATP + IDP <=> ADP + ITP (R00722, EC 2.7.4.6). Catalysed by nucleoside-diphosphate kinase: ndk.
- Ethanol <=> Acetaldehyde. Ethanol + NADP+ <=> Acetaldehyde + NADPH + H+ (R00746, EC 1.1.1.2). Catalysed by alcohol dehydrogenase (NADP+): JWS13_32515, JWS13_34780.
- Ethanol <=> Acetaldehyde. Ethanol + NAD+ <=> Acetaldehyde + NADH + H+ (R00754, EC 1.1.1.1). Catalysed by alcohol dehydrogenase: JWS13_42575; S-(hydroxymethyl)glutathione dehydrogenase / alcohol dehydrogenase: JWS13_26690, JWS13_40180; alcohol dehydrogenase, propanol-preferring: JWS13_12380, JWS13_18210, JWS13_19770, JWS13_30980, JWS13_34630, JWS13_42125, JWS13_42170.
- Mannitol <=> D-Fructose. Mannitol + NAD+ <=> D-Fructose + NADH + H+ (R00868, EC 1.1.1.67). Catalysed by mannitol 2-dehydrogenase: JWS13_30090.
- D-Sorbitol <=> D-Fructose. D-Sorbitol + NAD+ <=> D-Fructose + NADH + H+ (R00875, EC 1.1.1.14). Catalysed by L-iditol 2-dehydrogenase: JWS13_30095.
- Dolichyl phosphate D-mannose <=> GDP-mannose + Dolichyl phosphate. GDP-mannose + Dolichyl phosphate <=> GDP + Dolichyl phosphate D-mannose (R01009, EC 2.4.1.83). Catalysed by dolichol-phosphate mannosyltransferase: JWS13_42060, JWS13_44695.
- D-Ribose <=> D-Ribose 5-phosphate. ATP + D-Ribose <=> ADP + D-Ribose 5-phosphate (R01051, EC 2.7.1.15). Catalysed by ribokinase: JWS13_28390, JWS13_39710.
- Butanal <=> Butanoyl-CoA. Butanal + CoA + NAD+ <=> Butanoyl-CoA + NADH + H+ (R01172, EC 1.2.1.10). Catalysed by acetaldehyde dehydrogenase (acetylating): JWS13_19640; acetaldehyde dehydrogenase: JWS13_02200, JWS13_12190, JWS13_12605, JWS13_19025, JWS13_20465, JWS13_25440.
- O-Acetyl-L-homoserine <=> L-Homocysteine. O-Acetyl-L-homoserine + Hydrogen sulfide <=> L-Homocysteine + Acetate (R01287, EC 2.5.1.49). Catalysed by O-acetylhomoserine (thiol)-lyase: JWS13_09975, JWS13_16690, JWS13_37060.
- 5-Methylcytosine <=> Thymine. 5-Methylcytosine + H2O <=> Thymine + Ammonia (R01411, EC 3.5.4.1). Catalysed by cytosine/creatinine deaminase: JWS13_16315.
- Cob(I)alamin <=> Cobamide coenzyme. ATP + Cob(I)alamin <=> Triphosphate + Cobamide coenzyme (R01492, EC 2.5.1.17). Catalysed by cob(I)alamin adenosyltransferase: JWS13_38605; cob(I)alamin adenosyltransferase: cobO.
- Deoxycytidine <=> dCMP. dCMP + H2O <=> Deoxycytidine + Orthophosphate (R01664, EC 3.1.3.5). Catalysed by 5'-nucleotidase: JWS13_22415; 5'-nucleotidase: JWS13_34230; 5'/3'-nucleotidase: JWS13_19615, JWS13_24065.
- Pyridoxal <=> Pyridoxamine. Pyridoxamine + H2O + Oxygen <=> Pyridoxal + Ammonia + Hydrogen peroxide (R01710, EC 1.4.3.5). Catalysed by pyridoxamine 5'-phosphate oxidase: JWS13_13180, pdxH.
- Pyridoxal <=> Pyridoxine. Pyridoxine + Oxygen <=> Pyridoxal + Hydrogen peroxide (R01711, EC 1.4.3.5). Catalysed by pyridoxamine 5'-phosphate oxidase: JWS13_13180, pdxH.
- (R)-S-Lactoylglutathione <=> (R)-Lactate. (R)-S-Lactoylglutathione + H2O <=> Glutathione + (R)-Lactate (R01736, EC 3.1.2.6). Catalysed by hydroxyacylglutathione hydrolase: JWS13_07005.
- O-Acetyl-L-homoserine <=> L-Homoserine. Acetyl-CoA + L-Homoserine <=> CoA + O-Acetyl-L-homoserine (R01776, EC 2.3.1.31). Catalysed by homoserine O-acetyltransferase/O-succinyltransferase: JWS13_09980.
- Quinate <=> 3-Dehydroquinate. Quinate + NAD+ <=> 3-Dehydroquinate + NADH + H+ (R01872, EC 1.1.1.24). Catalysed by quinate/shikimate dehydrogenase (NAD+): JWS13_32905, JWS13_36315, JWS13_39525.
- O-Acetyl-L-homoserine <=> L-Homocysteine. O-Acetyl-L-homoserine + Thiosulfate + Thioredoxin + H+ <=> L-Homocysteine + Sulfite + Thioredoxin disulfide + Acetate (R02026). Catalysed by cystathionine gamma-synthase: JWS13_11955; O-acetylhomoserine (thiol)-lyase: JWS13_09975, JWS13_16690, JWS13_37060.
- Imidazole-4-acetaldehyde <=> Imidazole-4-acetate. Imidazole-4-acetaldehyde + NAD+ + H2O <=> Imidazole-4-acetate + NADH + H+ (R04065, EC 1.2.1.3). Catalysed by aldehyde dehydrogenase (NAD+): JWS13_05020, JWS13_14980, JWS13_15070, JWS13_16185, JWS13_18680, JWS13_19450, JWS13_19870, JWS13_28055, JWS13_28260, JWS13_28350, JWS13_28355, JWS13_28445, JWS13_28680, JWS13_28710, JWS13_28835, JWS13_30585, JWS13_31365, JWS13_32505, JWS13_32675, JWS13_35050, JWS13_37040, JWS13_42505.
- N-Methylhistamine <=> Methylimidazole acetaldehyde. N-Methylhistamine + H2O + Oxygen <=> Methylimidazole acetaldehyde + Ammonia + Hydrogen peroxide (R04674, EC 1.4.3.4). Catalysed by monoamine oxidase: JWS13_37050.
- Methylimidazole acetaldehyde <=> Methylimidazoleacetic acid. Methylimidazole acetaldehyde + NAD+ + H2O <=> Methylimidazoleacetic acid + NADH + H+ (R04996, EC 1.2.1.5). Catalysed by aldehyde dehydrogenase (NAD(P)+): JWS13_37225.
- Nicotinamide-beta-riboside <=> Nicotinamide. Nicotinamide-beta-riboside + Orthophosphate <=> Nicotinamide + alpha-D-Ribose 1-phosphate (R02294, EC 2.4.2.1). Catalysed by purine-nucleoside phosphorylase: JWS13_09865.
- Nicotinamide-beta-riboside <=> Nicotinamide D-ribonucleotide. Nicotinamide D-ribonucleotide + H2O <=> Nicotinamide-beta-riboside + Orthophosphate (R02323, EC 3.1.3.5). Catalysed by 5'-nucleotidase: JWS13_22415; 5'-nucleotidase: JWS13_34230; 5'/3'-nucleotidase: JWS13_19615, JWS13_24065.
- Nicotinamide D-ribonucleotide <=> NAD+. NAD+ + H2O <=> AMP + Nicotinamide D-ribonucleotide (R00103, EC 3.6.1.22, 3.6.1.9). Catalysed by NAD+ diphosphatase: nudC; nucleoside triphosphate diphosphatase: JWS13_12920.
- Nicotinamide D-ribonucleotide <=> NAD+. ATP + Nicotinamide D-ribonucleotide <=> Diphosphate + NAD+ (R00137, EC 2.7.7.1, 2.7.7.18). Catalysed by nicotinate-nucleotide adenylyltransferase: JWS13_39740; HTH-type transcriptional regulator, transcriptional repressor of NAD biosynthesis genes: JWS13_36050.
- Nicotinamide D-ribonucleotide <=> Nicotinamide. Nicotinamide D-ribonucleotide + Diphosphate <=> Nicotinamide + 5-Phospho-alpha-D-ribose 1-diphosphate (R01271, EC 2.4.2.12). Catalysed by nicotinamide phosphoribosyltransferase: JWS13_28400.
- Nicotinamide D-ribonucleotide <=> Nicotinate D-ribonucleotide. Nicotinamide D-ribonucleotide + H2O <=> Nicotinate D-ribonucleotide + Ammonia (R02322, EC 3.5.1.42). Catalysed by nicotinamide-nucleotide amidase: JWS13_07745, JWS13_14045, JWS13_23980.
- Nicotinamide-beta-riboside <=> Nicotinamide D-ribonucleotide. ATP + Nicotinamide-beta-riboside <=> ADP + Nicotinamide D-ribonucleotide (R02324, EC 2.7.1.22). Catalysed by HTH-type transcriptional regulator, transcriptional repressor of NAD biosynthesis genes: JWS13_36050.
- L-Rhamnose <=> L-Rhamnulose (R02437, EC 5.3.1.14). Catalysed by L-rhamnose isomerase / sugar isomerase: rhaI (JWS13_22605).
- L-Rhamnulose <=> L-Rhamnulose 1-phosphate. ATP + L-Rhamnulose <=> ADP + L-Rhamnulose 1-phosphate (R03014, EC 2.7.1.5). Catalysed by rhamnulokinase: JWS13_22590.
- 2-Dehydro-3-deoxy-L-rhamnonate <=> 2,4-Diketo-3-deoxy-L-fuconate. 2-Dehydro-3-deoxy-L-rhamnonate + NAD+ <=> 2,4-Diketo-3-deoxy-L-fuconate + NADH + H+ (R11339, EC 1.1.1.401). Catalysed by 2-dehydro-3-deoxy-L-rhamnonate dehydrogenase (NAD+): JWS13_36300.
- Deoxycytidine <=> Deoxyuridine. Deoxycytidine + H2O <=> Deoxyuridine + Ammonia (R02485, EC 3.5.4.5). Catalysed by cytidine deaminase: JWS13_09915.
- Deoxyuridine <=> dUMP. dUMP + H2O <=> Deoxyuridine + Orthophosphate (R02102, EC 3.1.3.5). Catalysed by 5'-nucleotidase: JWS13_22415; 5'-nucleotidase: JWS13_34230; 5'/3'-nucleotidase: JWS13_19615, JWS13_24065.
- Deoxyuridine <=> Uracil. Deoxyuridine + Orthophosphate <=> Uracil + 2-Deoxy-D-ribose 1-phosphate (R02484, EC 2.4.2.4, 2.4.2.1). Catalysed by thymidine phosphorylase: JWS13_09910; purine-nucleoside phosphorylase: JWS13_09865.
- beta-D-Fructose 6-phosphate <=> alpha-D-Glucose 6-phosphate. alpha-D-Glucose 6-phosphate <=> beta-D-Fructose 6-phosphate (R02740, EC 5.3.1.9). Catalysed by glucose-6-phosphate isomerase: pgi.
- 2-Deoxy-D-ribose 5-phosphate <=> D-Glyceraldehyde 3-phosphate. 2-Deoxy-D-ribose 5-phosphate <=> D-Glyceraldehyde 3-phosphate + Acetaldehyde (R01066, EC 4.1.2.4). Catalysed by deoxyribose-phosphate aldolase: JWS13_35145.
- 2-Deoxy-D-ribose 5-phosphate <=> Deoxyribose. 2-Deoxy-D-ribose 5-phosphate + ADP <=> Deoxyribose + ATP (R02750, EC 2.7.1.15). Catalysed by ribokinase: JWS13_28390, JWS13_39710.
- 3-Oxoacyl-[acyl-carrier protein] <=> (3R)-3-Hydroxyacyl-[acyl-carrier protein]. (3R)-3-Hydroxyacyl-[acyl-carrier protein] + NADP+ <=> 3-Oxoacyl-[acyl-carrier protein] + NADPH + H+ (R02767, EC 1.1.1.100). Catalysed by 3-oxoacyl-[acyl-carrier protein] reductase: JWS13_14970, JWS13_16095, JWS13_17465, JWS13_20750, JWS13_25780, fabG, JWS13_29590, JWS13_29890, JWS13_30665, JWS13_33675, JWS13_35010, JWS13_37285, JWS13_37885.
- UDP-N-acetylmuramoyl-L-alanine <=> UDP-N-acetylmuramoyl-L-alanyl-D-glutamate. ATP + UDP-N-acetylmuramoyl-L-alanine + D-Glutamate <=> ADP + Orthophosphate + UDP-N-acetylmuramoyl-L-alanyl-D-glutamate (R02783, EC 6.3.2.9). Catalysed by UDP-N-acetylmuramoylalanine--D-glutamate ligase: JWS13_40760.
- UDP-N-acetylmuramoyl-L-alanyl-gamma-D-glutamyl-L-lysine <=> UDPMurNAc(oyl-L-Ala-D-gamma-Glu-L-Lys-D-Ala-D-Ala). ATP + UDP-N-acetylmuramoyl-L-alanyl-gamma-D-glutamyl-L-lysine + D-Alanyl-D-alanine <=> ADP + Orthophosphate + UDPMurNAc(oyl-L-Ala-D-gamma-Glu-L-Lys-D-Ala-D-Ala) (R04573, EC 6.3.2.10). Catalysed by UDP-N-acetylmuramoyl-tripeptide--D-alanyl-D-alanine ligase: JWS13_40750.
- UDPMurNAc(oyl-L-Ala-D-gamma-Glu-L-Lys-D-Ala-D-Ala) <=> MurAc(oyl-L-Ala-D-gamma-Glu-L-Lys-D-Ala-D-Ala)-diphospho-undecaprenol. UDPMurNAc(oyl-L-Ala-D-gamma-Glu-L-Lys-D-Ala-D-Ala) + di-trans,poly-cis-Undecaprenyl phosphate <=> UMP + MurAc(oyl-L-Ala-D-gamma-Glu-L-Lys-D-Ala-D-Ala)-diphospho-undecaprenol (R05629, EC 2.7.8.13). Catalysed by phospho-N-acetylmuramoyl-pentapeptide-transferase: JWS13_40755.
- MurAc(oyl-L-Ala-D-gamma-Glu-L-Lys-D-Ala-D-Ala)-diphospho-undecaprenol <=> Undecaprenyl-diphospho-N-acetylmuramoyl-(N-acetylglucosamine)-L-alanyl-gamma-D-glutamyl-L-lysyl-D-alanyl-D-alanine. MurAc(oyl-L-Ala-D-gamma-Glu-L-Lys-D-Ala-D-Ala)-diphospho-undecaprenol + UDP-N-acetyl-alpha-D-glucosamine <=> Undecaprenyl-diphospho-N-acetylmuramoyl-(N-acetylglucosamine)-L-alanyl-gamma-D-glutamyl-L-lysyl-D-alanyl-D-alanine + UDP (R05662, EC 2.4.1.227). Catalysed by UDP-N-acetylglucosamine--N-acetylmuramyl-(pentapeptide) pyrophosphoryl-undecaprenol N-acetylglucosamine transferase: murG.
